One subsystem of 139 (SBRG/bigg_models), a genome-scale metabolic model of an organism or community that the file does not name: 14 reactions and 21 genes.

- Fumarate + 2-Demethylmenaquinol 8 → Succinate + 2-Demethylmenaquinone 8 in the cytosol. Fumarate reductase (EC 1.3.99.1), encoded by ECO111_5060 and ECO111_5059 and ECO111_5058 and ECO111_5057.
- Succinate + ATP + CoA ⇌ ADP + Succinyl-CoA + Phosphate in the cytosol. Succinyl-CoA synthetase (ADP-forming) (EC 6.2.1.5), encoded by ECO111_0744 and ECO111_0745.
- H2O + Fumarate ⇌ L-Malate in the cytosol. Fumarase (EC 4.2.1.2), encoded by ECO111_2081 or ECO111_2081 or ECO111_2080.
- NAD+ + L-Malate ⇌ H+ + NADH + Oxaloacetate in the cytosol. Malate dehydrogenase (EC 1.1.1.299, 1.1.1.37), encoded by ECO111_4056.
- H2O + Acetyl-CoA + Oxaloacetate → Citrate + CoA + H+ in the cytosol. Citrate synthase (EC 2.3.3.1, 2.3.3.16, 2.3.3.3), encoded by ECO111_0737.
- Citrate ⇌ cis-Aconitate + H2O in the cytosol. Aconitase (half-reaction A, Citrate hydro-lyase) (EC 4.2.1.3), encoded by ECO111_0119 or ECO111_1657.
- H2O + cis-Aconitate ⇌ Isocitrate in the cytosol. Aconitase (half-reaction B, Isocitrate hydro-lyase) (EC 4.2.1.3), encoded by ECO111_0119 or ECO111_1657.
- NADP+ + Isocitrate ⇌ CO2 + NADPH + 2-Oxoglutarate in the cytosol. Isocitrate dehydrogenase (NADP) (EC 1.1.1.42), encoded by ECO111_1484.
- NAD+ + CoA + 2-Oxoglutarate → CO2 + NADH + Succinyl-CoA in the cytosol. 2-Oxogluterate dehydrogenase (EC 1.2.1.52, 1.2.4.2, 1.8.1.4), encoded by ECO111_0117 and ECO111_0742 and ECO111_0743.
- Citrate → Acetate + Oxaloacetate in the cytosol. Citrate lyase (EC 4.1.3.6), encoded by (ECO111_0646 and ECO111_0647 and ECO111_0648) and ECO111_0645.
- O2 + L-Malate ⇌ Hydrogen peroxide + Oxaloacetate in the cytosol. Malate oxidase (EC 1.1.5.4), no gene assigned.
- Ubiquinone-8 + L-Malate → Ubiquinol-8 + Oxaloacetate in the cytosol. Malate dehydrogenase (ubiquinone 8 as acceptor), encoded by ECO111_2947.
- L-Malate + Menaquinone 8 → Oxaloacetate + Menaquinol 8 in the cytosol. Malate dehydrogenase (menaquinone 8 as acceptor), encoded by ECO111_2947.
- Menaquinol 8 + Fumarate → Succinate + Menaquinone 8 in the cytosol. Fumarate reductase, encoded by ECO111_5060 and ECO111_5059 and ECO111_5058 and ECO111_5057.

Genes: ECO111_0119, ECO111_1657, ECO111_0117, ECO111_0742, ECO111_0743, ECO111_0646, ECO111_0647, ECO111_0648, ECO111_0645, ECO111_0737, ECO111_5060, ECO111_5059, ECO111_5058, ECO111_5057, ECO111_2081, ECO111_2080, ECO111_1484, ECO111_4056, ECO111_2947, ECO111_0744, ECO111_0745

Subsystem: Citric Acid Cycle